Diacylglycerol O-acyltransferase (Diacylglycerol O-acyltransferase 1, Dgat1, UniProt Q9ERM3) (part 18 of 33)

Organism: Rattus norvegicus

Reactions catalysed
DG(20:1(11Z)/20:5(5Z,8Z,11Z,14Z,17Z)/0:0) + Docosahexaenoyl-CoA => TG(20:1(11Z)/20:5(5Z,8Z,11Z,14Z,17Z)/22:6(4Z,7Z,10Z,13Z,16Z,19Z)) + Coenzyme A
DG(20:1(11Z)/20:5(5Z,8Z,11Z,14Z,17Z)/0:0) + Tetracosanoyl-CoA   => TG(20:1(11Z)/20:5(5Z,8Z,11Z,14Z,17Z)/24:0) + Coenzyme A
DG(20:1(11Z)/20:5(5Z,8Z,11Z,14Z,17Z)/0:0) + Nervonoyl-CoA => TG(20:1(11Z)/20:5(5Z,8Z,11Z,14Z,17Z)/24:1(15Z)) + Coenzyme A
DG(20:1(11Z)/22:0/0:0) + Docosanoyl-CoA => TG(20:1(11Z)/22:0/22:0) + Coenzyme A
DG(20:1(11Z)/22:0/0:0) + Erucoyl-CoA => TG(20:1(11Z)/22:0/22:1(13Z)) + Coenzyme A
DG(20:1(11Z)/22:0/0:0) + Docosadienoyl-CoA => TG(20:1(11Z)/22:0/22:2(13Z,16Z)) + Coenzyme A
DG(20:1(11Z)/22:0/0:0) + Adrenoyl-CoA => TG(20:1(11Z)/22:0/22:4(7Z,10Z,13Z,16Z)) + Coenzyme A
DG(20:1(11Z)/22:0/0:0) + Osbondoyl-CoA => TG(20:1(11Z)/22:0/22:5(4Z,7Z,10Z,13Z,16Z)) + Coenzyme A
DG(20:1(11Z)/22:0/0:0) + Clupanodonoyl-CoA => TG(20:1(11Z)/22:0/22:5(7Z,10Z,13Z,16Z,19Z)) + Coenzyme A
DG(20:1(11Z)/22:0/0:0) + Docosahexaenoyl-CoA => TG(20:1(11Z)/22:0/22:6(4Z,7Z,10Z,13Z,16Z,19Z)) + Coenzyme A
DG(20:1(11Z)/22:0/0:0) + Tetracosanoyl-CoA   => TG(20:1(11Z)/22:0/24:0) + Coenzyme A
DG(20:1(11Z)/22:0/0:0) + Nervonoyl-CoA => TG(20:1(11Z)/22:0/24:1(15Z)) + Coenzyme A
DG(20:1(11Z)/22:1(13Z)/0:0) + Erucoyl-CoA => TG(20:1(11Z)/22:1(13Z)/22:1(13Z)) + Coenzyme A
DG(20:1(11Z)/22:1(13Z)/0:0) + Docosadienoyl-CoA => TG(20:1(11Z)/22:1(13Z)/22:2(13Z,16Z)) + Coenzyme A
DG(20:1(11Z)/22:1(13Z)/0:0) + Adrenoyl-CoA => TG(20:1(11Z)/22:1(13Z)/22:4(7Z,10Z,13Z,16Z)) + Coenzyme A
DG(20:1(11Z)/22:1(13Z)/0:0) + Osbondoyl-CoA => TG(20:1(11Z)/22:1(13Z)/22:5(4Z,7Z,10Z,13Z,16Z)) + Coenzyme A
DG(20:1(11Z)/22:1(13Z)/0:0) + Clupanodonoyl-CoA => TG(20:1(11Z)/22:1(13Z)/22:5(7Z,10Z,13Z,16Z,19Z)) + Coenzyme A
DG(20:1(11Z)/22:1(13Z)/0:0) + Docosahexaenoyl-CoA => TG(20:1(11Z)/22:1(13Z)/22:6(4Z,7Z,10Z,13Z,16Z,19Z)) + Coenzyme A
DG(20:1(11Z)/22:1(13Z)/0:0) + Tetracosanoyl-CoA   => TG(20:1(11Z)/22:1(13Z)/24:0) + Coenzyme A
DG(20:1(11Z)/22:1(13Z)/0:0) + Nervonoyl-CoA => TG(20:1(11Z)/22:1(13Z)/24:1(15Z)) + Coenzyme A
DG(20:1(11Z)/22:2(13Z,16Z)/0:0) + Docosadienoyl-CoA => TG(20:1(11Z)/22:2(13Z,16Z)/22:2(13Z,16Z)) + Coenzyme A
DG(20:1(11Z)/22:2(13Z,16Z)/0:0) + Adrenoyl-CoA => TG(20:1(11Z)/22:2(13Z,16Z)/22:4(7Z,10Z,13Z,16Z)) + Coenzyme A
DG(20:1(11Z)/22:2(13Z,16Z)/0:0) + Osbondoyl-CoA => TG(20:1(11Z)/22:2(13Z,16Z)/22:5(4Z,7Z,10Z,13Z,16Z)) + Coenzyme A
DG(20:1(11Z)/22:2(13Z,16Z)/0:0) + Clupanodonoyl-CoA => TG(20:1(11Z)/22:2(13Z,16Z)/22:5(7Z,10Z,13Z,16Z,19Z)) + Coenzyme A
DG(20:1(11Z)/22:2(13Z,16Z)/0:0) + Docosahexaenoyl-CoA => TG(20:1(11Z)/22:2(13Z,16Z)/22:6(4Z,7Z,10Z,13Z,16Z,19Z)) + Coenzyme A
DG(20:1(11Z)/22:2(13Z,16Z)/0:0) + Tetracosanoyl-CoA   => TG(20:1(11Z)/22:2(13Z,16Z)/24:0) + Coenzyme A
DG(20:1(11Z)/22:2(13Z,16Z)/0:0) + Nervonoyl-CoA => TG(20:1(11Z)/22:2(13Z,16Z)/24:1(15Z)) + Coenzyme A
DG(20:1(11Z)/22:4(7Z,10Z,13Z,16Z)/0:0) + Adrenoyl-CoA => TG(20:1(11Z)/22:4(7Z,10Z,13Z,16Z)/22:4(7Z,10Z,13Z,16Z)) + Coenzyme A
DG(20:1(11Z)/22:4(7Z,10Z,13Z,16Z)/0:0) + Osbondoyl-CoA => TG(20:1(11Z)/22:4(7Z,10Z,13Z,16Z)/22:5(4Z,7Z,10Z,13Z,16Z)) + Coenzyme A
DG(20:1(11Z)/22:4(7Z,10Z,13Z,16Z)/0:0) + Clupanodonoyl-CoA => TG(20:1(11Z)/22:4(7Z,10Z,13Z,16Z)/22:5(7Z,10Z,13Z,16Z,19Z)) + Coenzyme A
DG(20:1(11Z)/22:4(7Z,10Z,13Z,16Z)/0:0) + Docosahexaenoyl-CoA => TG(20:1(11Z)/22:4(7Z,10Z,13Z,16Z)/22:6(4Z,7Z,10Z,13Z,16Z,19Z)) + Coenzyme A
DG(20:1(11Z)/22:4(7Z,10Z,13Z,16Z)/0:0) + Tetracosanoyl-CoA   => TG(20:1(11Z)/22:4(7Z,10Z,13Z,16Z)/24:0) + Coenzyme A
DG(20:1(11Z)/22:4(7Z,10Z,13Z,16Z)/0:0) + Nervonoyl-CoA => TG(20:1(11Z)/22:4(7Z,10Z,13Z,16Z)/24:1(15Z)) + Coenzyme A
DG(20:1(11Z)/22:5(4Z,7Z,10Z,13Z,16Z)/0:0) + Osbondoyl-CoA => TG(20:1(11Z)/22:5(4Z,7Z,10Z,13Z,16Z)/22:5(4Z,7Z,10Z,13Z,16Z)) + Coenzyme A
DG(20:1(11Z)/22:5(4Z,7Z,10Z,13Z,16Z)/0:0) + Clupanodonoyl-CoA => TG(20:1(11Z)/22:5(4Z,7Z,10Z,13Z,16Z)/22:5(7Z,10Z,13Z,16Z,19Z)) + Coenzyme A
DG(20:1(11Z)/22:5(4Z,7Z,10Z,13Z,16Z)/0:0) + Docosahexaenoyl-CoA => TG(20:1(11Z)/22:5(4Z,7Z,10Z,13Z,16Z)/22:6(4Z,7Z,10Z,13Z,16Z,19Z)) + Coenzyme A
DG(20:1(11Z)/22:5(4Z,7Z,10Z,13Z,16Z)/0:0) + Tetracosanoyl-CoA   => TG(20:1(11Z)/22:5(4Z,7Z,10Z,13Z,16Z)/24:0) + Coenzyme A
DG(20:1(11Z)/22:5(4Z,7Z,10Z,13Z,16Z)/0:0) + Nervonoyl-CoA => TG(20:1(11Z)/22:5(4Z,7Z,10Z,13Z,16Z)/24:1(15Z)) + Coenzyme A
DG(20:1(11Z)/22:5(7Z,10Z,13Z,16Z,19Z)/0:0) + Clupanodonoyl-CoA => TG(20:1(11Z)/22:5(7Z,10Z,13Z,16Z,19Z)/22:5(7Z,10Z,13Z,16Z,19Z)) + Coenzyme A
DG(20:1(11Z)/22:5(7Z,10Z,13Z,16Z,19Z)/0:0) + Docosahexaenoyl-CoA => TG(20:1(11Z)/22:5(7Z,10Z,13Z,16Z,19Z)/22:6(4Z,7Z,10Z,13Z,16Z,19Z)) + Coenzyme A
DG(20:1(11Z)/22:5(7Z,10Z,13Z,16Z,19Z)/0:0) + Tetracosanoyl-CoA   => TG(20:1(11Z)/22:5(7Z,10Z,13Z,16Z,19Z)/24:0) + Coenzyme A
DG(20:1(11Z)/22:5(7Z,10Z,13Z,16Z,19Z)/0:0) + Nervonoyl-CoA => TG(20:1(11Z)/22:5(7Z,10Z,13Z,16Z,19Z)/24:1(15Z)) + Coenzyme A
DG(20:1(11Z)/22:6(4Z,7Z,10Z,13Z,16Z,19Z)/0:0) + Docosahexaenoyl-CoA => TG(20:1(11Z)/22:6(4Z,7Z,10Z,13Z,16Z,19Z)/22:6(4Z,7Z,10Z,13Z,16Z,19Z)) + Coenzyme A
DG(20:1(11Z)/22:6(4Z,7Z,10Z,13Z,16Z,19Z)/0:0) + Tetracosanoyl-CoA   => TG(20:1(11Z)/22:6(4Z,7Z,10Z,13Z,16Z,19Z)/24:0) + Coenzyme A
DG(20:1(11Z)/22:6(4Z,7Z,10Z,13Z,16Z,19Z)/0:0) + Nervonoyl-CoA => TG(20:1(11Z)/22:6(4Z,7Z,10Z,13Z,16Z,19Z)/24:1(15Z)) + Coenzyme A
DG(20:1(11Z)/24:0/0:0) + Tetracosanoyl-CoA   => TG(20:1(11Z)/24:0/24:0) + Coenzyme A
DG(20:1(11Z)/24:0/0:0) + Nervonoyl-CoA => TG(20:1(11Z)/24:0/24:1(15Z)) + Coenzyme A
DG(20:1(11Z)/24:1(15Z)/0:0) + Nervonoyl-CoA => TG(20:1(11Z)/24:1(15Z)/24:1(15Z)) + Coenzyme A
DG(20:2(11Z,14Z)/20:2(11Z,14Z)/0:0) + Eicosadienoyl-CoA => TG(20:2(11Z,14Z)/20:2(11Z,14Z)/20:2(11Z,14Z)) + Coenzyme A
DG(20:2(11Z,14Z)/20:2(11Z,14Z)/0:0) + Meadoyl-CoA => TG(20:2(11Z,14Z)/20:2(11Z,14Z)/20:3(5Z,8Z,11Z)) + Coenzyme A
DG(20:2(11Z,14Z)/20:2(11Z,14Z)/0:0) + Dihomo-γ-Linolenoyl-CoA => TG(20:2(11Z,14Z)/20:2(11Z,14Z)/20:3(8Z,11Z,14Z)) + Coenzyme A
DG(20:2(11Z,14Z)/20:2(11Z,14Z)/0:0) + Arachidonyl-CoA => TG(20:2(11Z,14Z)/20:2(11Z,14Z)/20:4(5Z,8Z,11Z,14Z)) + Coenzyme A
DG(20:2(11Z,14Z)/20:2(11Z,14Z)/0:0) + Eicosatetraenoyl-CoA => TG(20:2(11Z,14Z)/20:2(11Z,14Z)/20:4(8Z,11Z,14Z,17Z)) + Coenzyme A
DG(20:2(11Z,14Z)/20:2(11Z,14Z)/0:0) + Eicosapentaenoyl-CoA => TG(20:2(11Z,14Z)/20:2(11Z,14Z)/20:5(5Z,8Z,11Z,14Z,17Z)) + Coenzyme A
DG(20:2(11Z,14Z)/20:2(11Z,14Z)/0:0) + Docosanoyl-CoA => TG(20:2(11Z,14Z)/20:2(11Z,14Z)/22:0) + Coenzyme A
DG(20:2(11Z,14Z)/20:2(11Z,14Z)/0:0) + Erucoyl-CoA => TG(20:2(11Z,14Z)/20:2(11Z,14Z)/22:1(13Z)) + Coenzyme A
DG(20:2(11Z,14Z)/20:2(11Z,14Z)/0:0) + Docosadienoyl-CoA => TG(20:2(11Z,14Z)/20:2(11Z,14Z)/22:2(13Z,16Z)) + Coenzyme A
DG(20:2(11Z,14Z)/20:2(11Z,14Z)/0:0) + Adrenoyl-CoA => TG(20:2(11Z,14Z)/20:2(11Z,14Z)/22:4(7Z,10Z,13Z,16Z)) + Coenzyme A
DG(20:2(11Z,14Z)/20:2(11Z,14Z)/0:0) + Osbondoyl-CoA => TG(20:2(11Z,14Z)/20:2(11Z,14Z)/22:5(4Z,7Z,10Z,13Z,16Z)) + Coenzyme A
DG(20:2(11Z,14Z)/20:2(11Z,14Z)/0:0) + Clupanodonoyl-CoA => TG(20:2(11Z,14Z)/20:2(11Z,14Z)/22:5(7Z,10Z,13Z,16Z,19Z)) + Coenzyme A
DG(20:2(11Z,14Z)/20:2(11Z,14Z)/0:0) + Docosahexaenoyl-CoA => TG(20:2(11Z,14Z)/20:2(11Z,14Z)/22:6(4Z,7Z,10Z,13Z,16Z,19Z)) + Coenzyme A
DG(20:2(11Z,14Z)/20:2(11Z,14Z)/0:0) + Tetracosanoyl-CoA   => TG(20:2(11Z,14Z)/20:2(11Z,14Z)/24:0) + Coenzyme A
DG(20:2(11Z,14Z)/20:2(11Z,14Z)/0:0) + Nervonoyl-CoA => TG(20:2(11Z,14Z)/20:2(11Z,14Z)/24:1(15Z)) + Coenzyme A
DG(20:2(11Z,14Z)/20:3(5Z,8Z,11Z)/0:0) + Meadoyl-CoA => TG(20:2(11Z,14Z)/20:3(5Z,8Z,11Z)/20:3(5Z,8Z,11Z)) + Coenzyme A
DG(20:2(11Z,14Z)/20:3(5Z,8Z,11Z)/0:0) + Dihomo-γ-Linolenoyl-CoA => TG(20:2(11Z,14Z)/20:3(5Z,8Z,11Z)/20:3(8Z,11Z,14Z)) + Coenzyme A
DG(20:2(11Z,14Z)/20:3(5Z,8Z,11Z)/0:0) + Arachidonyl-CoA => TG(20:2(11Z,14Z)/20:3(5Z,8Z,11Z)/20:4(5Z,8Z,11Z,14Z)) + Coenzyme A
DG(20:2(11Z,14Z)/20:3(5Z,8Z,11Z)/0:0) + Eicosatetraenoyl-CoA => TG(20:2(11Z,14Z)/20:3(5Z,8Z,11Z)/20:4(8Z,11Z,14Z,17Z)) + Coenzyme A
DG(20:2(11Z,14Z)/20:3(5Z,8Z,11Z)/0:0) + Eicosapentaenoyl-CoA => TG(20:2(11Z,14Z)/20:3(5Z,8Z,11Z)/20:5(5Z,8Z,11Z,14Z,17Z)) + Coenzyme A
DG(20:2(11Z,14Z)/20:3(5Z,8Z,11Z)/0:0) + Docosanoyl-CoA => TG(20:2(11Z,14Z)/20:3(5Z,8Z,11Z)/22:0) + Coenzyme A
DG(20:2(11Z,14Z)/20:3(5Z,8Z,11Z)/0:0) + Erucoyl-CoA => TG(20:2(11Z,14Z)/20:3(5Z,8Z,11Z)/22:1(13Z)) + Coenzyme A
DG(20:2(11Z,14Z)/20:3(5Z,8Z,11Z)/0:0) + Docosadienoyl-CoA => TG(20:2(11Z,14Z)/20:3(5Z,8Z,11Z)/22:2(13Z,16Z)) + Coenzyme A
DG(20:2(11Z,14Z)/20:3(5Z,8Z,11Z)/0:0) + Adrenoyl-CoA => TG(20:2(11Z,14Z)/20:3(5Z,8Z,11Z)/22:4(7Z,10Z,13Z,16Z)) + Coenzyme A
DG(20:2(11Z,14Z)/20:3(5Z,8Z,11Z)/0:0) + Osbondoyl-CoA => TG(20:2(11Z,14Z)/20:3(5Z,8Z,11Z)/22:5(4Z,7Z,10Z,13Z,16Z)) + Coenzyme A
DG(20:2(11Z,14Z)/20:3(5Z,8Z,11Z)/0:0) + Clupanodonoyl-CoA => TG(20:2(11Z,14Z)/20:3(5Z,8Z,11Z)/22:5(7Z,10Z,13Z,16Z,19Z)) + Coenzyme A
DG(20:2(11Z,14Z)/20:3(5Z,8Z,11Z)/0:0) + Docosahexaenoyl-CoA => TG(20:2(11Z,14Z)/20:3(5Z,8Z,11Z)/22:6(4Z,7Z,10Z,13Z,16Z,19Z)) + Coenzyme A
DG(20:2(11Z,14Z)/20:3(5Z,8Z,11Z)/0:0) + Tetracosanoyl-CoA   => TG(20:2(11Z,14Z)/20:3(5Z,8Z,11Z)/24:0) + Coenzyme A
DG(20:2(11Z,14Z)/20:3(5Z,8Z,11Z)/0:0) + Nervonoyl-CoA => TG(20:2(11Z,14Z)/20:3(5Z,8Z,11Z)/24:1(15Z)) + Coenzyme A
DG(20:2(11Z,14Z)/20:3(8Z,11Z,14Z)/0:0) + Dihomo-γ-Linolenoyl-CoA => TG(20:2(11Z,14Z)/20:3(8Z,11Z,14Z)/20:3(8Z,11Z,14Z)) + Coenzyme A
DG(20:2(11Z,14Z)/20:3(8Z,11Z,14Z)/0:0) + Arachidonyl-CoA => TG(20:2(11Z,14Z)/20:3(8Z,11Z,14Z)/20:4(5Z,8Z,11Z,14Z)) + Coenzyme A
DG(20:2(11Z,14Z)/20:3(8Z,11Z,14Z)/0:0) + Eicosatetraenoyl-CoA => TG(20:2(11Z,14Z)/20:3(8Z,11Z,14Z)/20:4(8Z,11Z,14Z,17Z)) + Coenzyme A
DG(20:2(11Z,14Z)/20:3(8Z,11Z,14Z)/0:0) + Eicosapentaenoyl-CoA => TG(20:2(11Z,14Z)/20:3(8Z,11Z,14Z)/20:5(5Z,8Z,11Z,14Z,17Z)) + Coenzyme A
DG(20:2(11Z,14Z)/20:3(8Z,11Z,14Z)/0:0) + Docosanoyl-CoA => TG(20:2(11Z,14Z)/20:3(8Z,11Z,14Z)/22:0) + Coenzyme A
DG(20:2(11Z,14Z)/20:3(8Z,11Z,14Z)/0:0) + Erucoyl-CoA => TG(20:2(11Z,14Z)/20:3(8Z,11Z,14Z)/22:1(13Z)) + Coenzyme A
DG(20:2(11Z,14Z)/20:3(8Z,11Z,14Z)/0:0) + Docosadienoyl-CoA => TG(20:2(11Z,14Z)/20:3(8Z,11Z,14Z)/22:2(13Z,16Z)) + Coenzyme A
DG(20:2(11Z,14Z)/20:3(8Z,11Z,14Z)/0:0) + Adrenoyl-CoA => TG(20:2(11Z,14Z)/20:3(8Z,11Z,14Z)/22:4(7Z,10Z,13Z,16Z)) + Coenzyme A
DG(20:2(11Z,14Z)/20:3(8Z,11Z,14Z)/0:0) + Osbondoyl-CoA => TG(20:2(11Z,14Z)/20:3(8Z,11Z,14Z)/22:5(4Z,7Z,10Z,13Z,16Z)) + Coenzyme A
DG(20:2(11Z,14Z)/20:3(8Z,11Z,14Z)/0:0) + Clupanodonoyl-CoA => TG(20:2(11Z,14Z)/20:3(8Z,11Z,14Z)/22:5(7Z,10Z,13Z,16Z,19Z)) + Coenzyme A
DG(20:2(11Z,14Z)/20:3(8Z,11Z,14Z)/0:0) + Docosahexaenoyl-CoA => TG(20:2(11Z,14Z)/20:3(8Z,11Z,14Z)/22:6(4Z,7Z,10Z,13Z,16Z,19Z)) + Coenzyme A
DG(20:2(11Z,14Z)/20:3(8Z,11Z,14Z)/0:0) + Tetracosanoyl-CoA   => TG(20:2(11Z,14Z)/20:3(8Z,11Z,14Z)/24:0) + Coenzyme A
DG(20:2(11Z,14Z)/20:3(8Z,11Z,14Z)/0:0) + Nervonoyl-CoA => TG(20:2(11Z,14Z)/20:3(8Z,11Z,14Z)/24:1(15Z)) + Coenzyme A
DG(20:2(11Z,14Z)/20:4(5Z,8Z,11Z,14Z)/0:0) + Arachidonyl-CoA => TG(20:2(11Z,14Z)/20:4(5Z,8Z,11Z,14Z)/20:4(5Z,8Z,11Z,14Z)) + Coenzyme A
DG(20:2(11Z,14Z)/20:4(5Z,8Z,11Z,14Z)/0:0) + Eicosatetraenoyl-CoA => TG(20:2(11Z,14Z)/20:4(5Z,8Z,11Z,14Z)/20:4(8Z,11Z,14Z,17Z)) + Coenzyme A
DG(20:2(11Z,14Z)/20:4(5Z,8Z,11Z,14Z)/0:0) + Eicosapentaenoyl-CoA => TG(20:2(11Z,14Z)/20:4(5Z,8Z,11Z,14Z)/20:5(5Z,8Z,11Z,14Z,17Z)) + Coenzyme A
DG(20:2(11Z,14Z)/20:4(5Z,8Z,11Z,14Z)/0:0) + Docosanoyl-CoA => TG(20:2(11Z,14Z)/20:4(5Z,8Z,11Z,14Z)/22:0) + Coenzyme A
DG(20:2(11Z,14Z)/20:4(5Z,8Z,11Z,14Z)/0:0) + Erucoyl-CoA => TG(20:2(11Z,14Z)/20:4(5Z,8Z,11Z,14Z)/22:1(13Z)) + Coenzyme A
DG(20:2(11Z,14Z)/20:4(5Z,8Z,11Z,14Z)/0:0) + Docosadienoyl-CoA => TG(20:2(11Z,14Z)/20:4(5Z,8Z,11Z,14Z)/22:2(13Z,16Z)) + Coenzyme A
DG(20:2(11Z,14Z)/20:4(5Z,8Z,11Z,14Z)/0:0) + Adrenoyl-CoA => TG(20:2(11Z,14Z)/20:4(5Z,8Z,11Z,14Z)/22:4(7Z,10Z,13Z,16Z)) + Coenzyme A
DG(20:2(11Z,14Z)/20:4(5Z,8Z,11Z,14Z)/0:0) + Osbondoyl-CoA => TG(20:2(11Z,14Z)/20:4(5Z,8Z,11Z,14Z)/22:5(4Z,7Z,10Z,13Z,16Z)) + Coenzyme A
DG(20:2(11Z,14Z)/20:4(5Z,8Z,11Z,14Z)/0:0) + Clupanodonoyl-CoA => TG(20:2(11Z,14Z)/20:4(5Z,8Z,11Z,14Z)/22:5(7Z,10Z,13Z,16Z,19Z)) + Coenzyme A
DG(20:2(11Z,14Z)/20:4(5Z,8Z,11Z,14Z)/0:0) + Docosahexaenoyl-CoA => TG(20:2(11Z,14Z)/20:4(5Z,8Z,11Z,14Z)/22:6(4Z,7Z,10Z,13Z,16Z,19Z)) + Coenzyme A
DG(20:2(11Z,14Z)/20:4(5Z,8Z,11Z,14Z)/0:0) + Tetracosanoyl-CoA   => TG(20:2(11Z,14Z)/20:4(5Z,8Z,11Z,14Z)/24:0) + Coenzyme A
DG(20:2(11Z,14Z)/20:4(5Z,8Z,11Z,14Z)/0:0) + Nervonoyl-CoA => TG(20:2(11Z,14Z)/20:4(5Z,8Z,11Z,14Z)/24:1(15Z)) + Coenzyme A
DG(20:2(11Z,14Z)/20:4(8Z,11Z,14Z,17Z)/0:0) + Eicosatetraenoyl-CoA => TG(20:2(11Z,14Z)/20:4(8Z,11Z,14Z,17Z)/20:4(8Z,11Z,14Z,17Z)) + Coenzyme A
DG(20:2(11Z,14Z)/20:4(8Z,11Z,14Z,17Z)/0:0) + Eicosapentaenoyl-CoA => TG(20:2(11Z,14Z)/20:4(8Z,11Z,14Z,17Z)/20:5(5Z,8Z,11Z,14Z,17Z)) + Coenzyme A
DG(20:2(11Z,14Z)/20:4(8Z,11Z,14Z,17Z)/0:0) + Docosanoyl-CoA => TG(20:2(11Z,14Z)/20:4(8Z,11Z,14Z,17Z)/22:0) + Coenzyme A
DG(20:2(11Z,14Z)/20:4(8Z,11Z,14Z,17Z)/0:0) + Erucoyl-CoA => TG(20:2(11Z,14Z)/20:4(8Z,11Z,14Z,17Z)/22:1(13Z)) + Coenzyme A
DG(20:2(11Z,14Z)/20:4(8Z,11Z,14Z,17Z)/0:0) + Docosadienoyl-CoA => TG(20:2(11Z,14Z)/20:4(8Z,11Z,14Z,17Z)/22:2(13Z,16Z)) + Coenzyme A
DG(20:2(11Z,14Z)/20:4(8Z,11Z,14Z,17Z)/0:0) + Adrenoyl-CoA => TG(20:2(11Z,14Z)/20:4(8Z,11Z,14Z,17Z)/22:4(7Z,10Z,13Z,16Z)) + Coenzyme A
DG(20:2(11Z,14Z)/20:4(8Z,11Z,14Z,17Z)/0:0) + Osbondoyl-CoA => TG(20:2(11Z,14Z)/20:4(8Z,11Z,14Z,17Z)/22:5(4Z,7Z,10Z,13Z,16Z)) + Coenzyme A
DG(20:2(11Z,14Z)/20:4(8Z,11Z,14Z,17Z)/0:0) + Clupanodonoyl-CoA => TG(20:2(11Z,14Z)/20:4(8Z,11Z,14Z,17Z)/22:5(7Z,10Z,13Z,16Z,19Z)) + Coenzyme A
DG(20:2(11Z,14Z)/20:4(8Z,11Z,14Z,17Z)/0:0) + Docosahexaenoyl-CoA => TG(20:2(11Z,14Z)/20:4(8Z,11Z,14Z,17Z)/22:6(4Z,7Z,10Z,13Z,16Z,19Z)) + Coenzyme A
DG(20:2(11Z,14Z)/20:4(8Z,11Z,14Z,17Z)/0:0) + Tetracosanoyl-CoA   => TG(20:2(11Z,14Z)/20:4(8Z,11Z,14Z,17Z)/24:0) + Coenzyme A
DG(20:2(11Z,14Z)/20:4(8Z,11Z,14Z,17Z)/0:0) + Nervonoyl-CoA => TG(20:2(11Z,14Z)/20:4(8Z,11Z,14Z,17Z)/24:1(15Z)) + Coenzyme A
DG(20:2(11Z,14Z)/20:5(5Z,8Z,11Z,14Z,17Z)/0:0) + Eicosapentaenoyl-CoA => TG(20:2(11Z,14Z)/20:5(5Z,8Z,11Z,14Z,17Z)/20:5(5Z,8Z,11Z,14Z,17Z)) + Coenzyme A
DG(20:2(11Z,14Z)/20:5(5Z,8Z,11Z,14Z,17Z)/0:0) + Docosanoyl-CoA => TG(20:2(11Z,14Z)/20:5(5Z,8Z,11Z,14Z,17Z)/22:0) + Coenzyme A
DG(20:2(11Z,14Z)/20:5(5Z,8Z,11Z,14Z,17Z)/0:0) + Erucoyl-CoA => TG(20:2(11Z,14Z)/20:5(5Z,8Z,11Z,14Z,17Z)/22:1(13Z)) + Coenzyme A
DG(20:2(11Z,14Z)/20:5(5Z,8Z,11Z,14Z,17Z)/0:0) + Docosadienoyl-CoA => TG(20:2(11Z,14Z)/20:5(5Z,8Z,11Z,14Z,17Z)/22:2(13Z,16Z)) + Coenzyme A
DG(20:2(11Z,14Z)/20:5(5Z,8Z,11Z,14Z,17Z)/0:0) + Adrenoyl-CoA => TG(20:2(11Z,14Z)/20:5(5Z,8Z,11Z,14Z,17Z)/22:4(7Z,10Z,13Z,16Z)) + Coenzyme A
DG(20:2(11Z,14Z)/20:5(5Z,8Z,11Z,14Z,17Z)/0:0) + Osbondoyl-CoA => TG(20:2(11Z,14Z)/20:5(5Z,8Z,11Z,14Z,17Z)/22:5(4Z,7Z,10Z,13Z,16Z)) + Coenzyme A
DG(20:2(11Z,14Z)/20:5(5Z,8Z,11Z,14Z,17Z)/0:0) + Clupanodonoyl-CoA => TG(20:2(11Z,14Z)/20:5(5Z,8Z,11Z,14Z,17Z)/22:5(7Z,10Z,13Z,16Z,19Z)) + Coenzyme A
DG(20:2(11Z,14Z)/20:5(5Z,8Z,11Z,14Z,17Z)/0:0) + Docosahexaenoyl-CoA => TG(20:2(11Z,14Z)/20:5(5Z,8Z,11Z,14Z,17Z)/22:6(4Z,7Z,10Z,13Z,16Z,19Z)) + Coenzyme A
DG(20:2(11Z,14Z)/20:5(5Z,8Z,11Z,14Z,17Z)/0:0) + Tetracosanoyl-CoA   => TG(20:2(11Z,14Z)/20:5(5Z,8Z,11Z,14Z,17Z)/24:0) + Coenzyme A
DG(20:2(11Z,14Z)/20:5(5Z,8Z,11Z,14Z,17Z)/0:0) + Nervonoyl-CoA => TG(20:2(11Z,14Z)/20:5(5Z,8Z,11Z,14Z,17Z)/24:1(15Z)) + Coenzyme A
DG(20:2(11Z,14Z)/22:0/0:0) + Docosanoyl-CoA => TG(20:2(11Z,14Z)/22:0/22:0) + Coenzyme A
DG(20:2(11Z,14Z)/22:0/0:0) + Erucoyl-CoA => TG(20:2(11Z,14Z)/22:0/22:1(13Z)) + Coenzyme A
DG(20:2(11Z,14Z)/22:0/0:0) + Docosadienoyl-CoA => TG(20:2(11Z,14Z)/22:0/22:2(13Z,16Z)) + Coenzyme A
DG(20:2(11Z,14Z)/22:0/0:0) + Adrenoyl-CoA => TG(20:2(11Z,14Z)/22:0/22:4(7Z,10Z,13Z,16Z)) + Coenzyme A
DG(20:2(11Z,14Z)/22:0/0:0) + Osbondoyl-CoA => TG(20:2(11Z,14Z)/22:0/22:5(4Z,7Z,10Z,13Z,16Z)) + Coenzyme A
DG(20:2(11Z,14Z)/22:0/0:0) + Clupanodonoyl-CoA => TG(20:2(11Z,14Z)/22:0/22:5(7Z,10Z,13Z,16Z,19Z)) + Coenzyme A
DG(20:2(11Z,14Z)/22:0/0:0) + Docosahexaenoyl-CoA => TG(20:2(11Z,14Z)/22:0/22:6(4Z,7Z,10Z,13Z,16Z,19Z)) + Coenzyme A
DG(20:2(11Z,14Z)/22:0/0:0) + Tetracosanoyl-CoA   => TG(20:2(11Z,14Z)/22:0/24:0) + Coenzyme A
DG(20:2(11Z,14Z)/22:0/0:0) + Nervonoyl-CoA => TG(20:2(11Z,14Z)/22:0/24:1(15Z)) + Coenzyme A
DG(20:2(11Z,14Z)/22:1(13Z)/0:0) + Erucoyl-CoA => TG(20:2(11Z,14Z)/22:1(13Z)/22:1(13Z)) + Coenzyme A
DG(20:2(11Z,14Z)/22:1(13Z)/0:0) + Docosadienoyl-CoA => TG(20:2(11Z,14Z)/22:1(13Z)/22:2(13Z,16Z)) + Coenzyme A
DG(20:2(11Z,14Z)/22:1(13Z)/0:0) + Adrenoyl-CoA => TG(20:2(11Z,14Z)/22:1(13Z)/22:4(7Z,10Z,13Z,16Z)) + Coenzyme A
DG(20:2(11Z,14Z)/22:1(13Z)/0:0) + Osbondoyl-CoA => TG(20:2(11Z,14Z)/22:1(13Z)/22:5(4Z,7Z,10Z,13Z,16Z)) + Coenzyme A
DG(20:2(11Z,14Z)/22:1(13Z)/0:0) + Clupanodonoyl-CoA => TG(20:2(11Z,14Z)/22:1(13Z)/22:5(7Z,10Z,13Z,16Z,19Z)) + Coenzyme A
DG(20:2(11Z,14Z)/22:1(13Z)/0:0) + Docosahexaenoyl-CoA => TG(20:2(11Z,14Z)/22:1(13Z)/22:6(4Z,7Z,10Z,13Z,16Z,19Z)) + Coenzyme A
DG(20:2(11Z,14Z)/22:1(13Z)/0:0) + Tetracosanoyl-CoA   => TG(20:2(11Z,14Z)/22:1(13Z)/24:0) + Coenzyme A
DG(20:2(11Z,14Z)/22:1(13Z)/0:0) + Nervonoyl-CoA => TG(20:2(11Z,14Z)/22:1(13Z)/24:1(15Z)) + Coenzyme A
DG(20:2(11Z,14Z)/22:2(13Z,16Z)/0:0) + Docosadienoyl-CoA => TG(20:2(11Z,14Z)/22:2(13Z,16Z)/22:2(13Z,16Z)) + Coenzyme A
DG(20:2(11Z,14Z)/22:2(13Z,16Z)/0:0) + Adrenoyl-CoA => TG(20:2(11Z,14Z)/22:2(13Z,16Z)/22:4(7Z,10Z,13Z,16Z)) + Coenzyme A
DG(20:2(11Z,14Z)/22:2(13Z,16Z)/0:0) + Osbondoyl-CoA => TG(20:2(11Z,14Z)/22:2(13Z,16Z)/22:5(4Z,7Z,10Z,13Z,16Z)) + Coenzyme A
DG(20:2(11Z,14Z)/22:2(13Z,16Z)/0:0) + Clupanodonoyl-CoA => TG(20:2(11Z,14Z)/22:2(13Z,16Z)/22:5(7Z,10Z,13Z,16Z,19Z)) + Coenzyme A
DG(20:2(11Z,14Z)/22:2(13Z,16Z)/0:0) + Docosahexaenoyl-CoA => TG(20:2(11Z,14Z)/22:2(13Z,16Z)/22:6(4Z,7Z,10Z,13Z,16Z,19Z)) + Coenzyme A
DG(20:2(11Z,14Z)/22:2(13Z,16Z)/0:0) + Tetracosanoyl-CoA   => TG(20:2(11Z,14Z)/22:2(13Z,16Z)/24:0) + Coenzyme A
DG(20:2(11Z,14Z)/22:2(13Z,16Z)/0:0) + Nervonoyl-CoA => TG(20:2(11Z,14Z)/22:2(13Z,16Z)/24:1(15Z)) + Coenzyme A
DG(20:2(11Z,14Z)/22:4(7Z,10Z,13Z,16Z)/0:0) + Adrenoyl-CoA => TG(20:2(11Z,14Z)/22:4(7Z,10Z,13Z,16Z)/22:4(7Z,10Z,13Z,16Z)) + Coenzyme A
DG(20:2(11Z,14Z)/22:4(7Z,10Z,13Z,16Z)/0:0) + Osbondoyl-CoA => TG(20:2(11Z,14Z)/22:4(7Z,10Z,13Z,16Z)/22:5(4Z,7Z,10Z,13Z,16Z)) + Coenzyme A
DG(20:2(11Z,14Z)/22:4(7Z,10Z,13Z,16Z)/0:0) + Clupanodonoyl-CoA => TG(20:2(11Z,14Z)/22:4(7Z,10Z,13Z,16Z)/22:5(7Z,10Z,13Z,16Z,19Z)) + Coenzyme A
DG(20:2(11Z,14Z)/22:4(7Z,10Z,13Z,16Z)/0:0) + Docosahexaenoyl-CoA => TG(20:2(11Z,14Z)/22:4(7Z,10Z,13Z,16Z)/22:6(4Z,7Z,10Z,13Z,16Z,19Z)) + Coenzyme A
DG(20:2(11Z,14Z)/22:4(7Z,10Z,13Z,16Z)/0:0) + Tetracosanoyl-CoA   => TG(20:2(11Z,14Z)/22:4(7Z,10Z,13Z,16Z)/24:0) + Coenzyme A
DG(20:2(11Z,14Z)/22:4(7Z,10Z,13Z,16Z)/0:0) + Nervonoyl-CoA => TG(20:2(11Z,14Z)/22:4(7Z,10Z,13Z,16Z)/24:1(15Z)) + Coenzyme A
DG(20:2(11Z,14Z)/22:5(4Z,7Z,10Z,13Z,16Z)/0:0) + Osbondoyl-CoA => TG(20:2(11Z,14Z)/22:5(4Z,7Z,10Z,13Z,16Z)/22:5(4Z,7Z,10Z,13Z,16Z)) + Coenzyme A
DG(20:2(11Z,14Z)/22:5(4Z,7Z,10Z,13Z,16Z)/0:0) + Clupanodonoyl-CoA => TG(20:2(11Z,14Z)/22:5(4Z,7Z,10Z,13Z,16Z)/22:5(7Z,10Z,13Z,16Z,19Z)) + Coenzyme A
DG(20:2(11Z,14Z)/22:5(4Z,7Z,10Z,13Z,16Z)/0:0) + Docosahexaenoyl-CoA => TG(20:2(11Z,14Z)/22:5(4Z,7Z,10Z,13Z,16Z)/22:6(4Z,7Z,10Z,13Z,16Z,19Z)) + Coenzyme A
DG(20:2(11Z,14Z)/22:5(4Z,7Z,10Z,13Z,16Z)/0:0) + Tetracosanoyl-CoA   => TG(20:2(11Z,14Z)/22:5(4Z,7Z,10Z,13Z,16Z)/24:0) + Coenzyme A
DG(20:2(11Z,14Z)/22:5(4Z,7Z,10Z,13Z,16Z)/0:0) + Nervonoyl-CoA => TG(20:2(11Z,14Z)/22:5(4Z,7Z,10Z,13Z,16Z)/24:1(15Z)) + Coenzyme A
DG(20:2(11Z,14Z)/22:5(7Z,10Z,13Z,16Z,19Z)/0:0) + Clupanodonoyl-CoA => TG(20:2(11Z,14Z)/22:5(7Z,10Z,13Z,16Z,19Z)/22:5(7Z,10Z,13Z,16Z,19Z)) + Coenzyme A
DG(20:2(11Z,14Z)/22:5(7Z,10Z,13Z,16Z,19Z)/0:0) + Docosahexaenoyl-CoA => TG(20:2(11Z,14Z)/22:5(7Z,10Z,13Z,16Z,19Z)/22:6(4Z,7Z,10Z,13Z,16Z,19Z)) + Coenzyme A
DG(20:2(11Z,14Z)/22:5(7Z,10Z,13Z,16Z,19Z)/0:0) + Tetracosanoyl-CoA   => TG(20:2(11Z,14Z)/22:5(7Z,10Z,13Z,16Z,19Z)/24:0) + Coenzyme A
DG(20:2(11Z,14Z)/22:5(7Z,10Z,13Z,16Z,19Z)/0:0) + Nervonoyl-CoA => TG(20:2(11Z,14Z)/22:5(7Z,10Z,13Z,16Z,19Z)/24:1(15Z)) + Coenzyme A
DG(20:2(11Z,14Z)/22:6(4Z,7Z,10Z,13Z,16Z,19Z)/0:0) + Docosahexaenoyl-CoA => TG(20:2(11Z,14Z)/22:6(4Z,7Z,10Z,13Z,16Z,19Z)/22:6(4Z,7Z,10Z,13Z,16Z,19Z)) + Coenzyme A
DG(20:2(11Z,14Z)/22:6(4Z,7Z,10Z,13Z,16Z,19Z)/0:0) + Tetracosanoyl-CoA   => TG(20:2(11Z,14Z)/22:6(4Z,7Z,10Z,13Z,16Z,19Z)/24:0) + Coenzyme A
DG(20:2(11Z,14Z)/22:6(4Z,7Z,10Z,13Z,16Z,19Z)/0:0) + Nervonoyl-CoA => TG(20:2(11Z,14Z)/22:6(4Z,7Z,10Z,13Z,16Z,19Z)/24:1(15Z)) + Coenzyme A
DG(20:2(11Z,14Z)/24:0/0:0) + Tetracosanoyl-CoA   => TG(20:2(11Z,14Z)/24:0/24:0) + Coenzyme A
DG(20:2(11Z,14Z)/24:0/0:0) + Nervonoyl-CoA => TG(20:2(11Z,14Z)/24:0/24:1(15Z)) + Coenzyme A
DG(20:2(11Z,14Z)/24:1(15Z)/0:0) + Nervonoyl-CoA => TG(20:2(11Z,14Z)/24:1(15Z)/24:1(15Z)) + Coenzyme A
DG(20:3(5Z,8Z,11Z)/20:3(5Z,8Z,11Z)/0:0) + Meadoyl-CoA => TG(20:3(5Z,8Z,11Z)/20:3(5Z,8Z,11Z)/20:3(5Z,8Z,11Z)) + Coenzyme A
DG(20:3(5Z,8Z,11Z)/20:3(5Z,8Z,11Z)/0:0) + Dihomo-γ-Linolenoyl-CoA => TG(20:3(5Z,8Z,11Z)/20:3(5Z,8Z,11Z)/20:3(8Z,11Z,14Z)) + Coenzyme A
DG(20:3(5Z,8Z,11Z)/20:3(5Z,8Z,11Z)/0:0) + Arachidonyl-CoA => TG(20:3(5Z,8Z,11Z)/20:3(5Z,8Z,11Z)/20:4(5Z,8Z,11Z,14Z)) + Coenzyme A
DG(20:3(5Z,8Z,11Z)/20:3(5Z,8Z,11Z)/0:0) + Eicosatetraenoyl-CoA => TG(20:3(5Z,8Z,11Z)/20:3(5Z,8Z,11Z)/20:4(8Z,11Z,14Z,17Z)) + Coenzyme A
DG(20:3(5Z,8Z,11Z)/20:3(5Z,8Z,11Z)/0:0) + Eicosapentaenoyl-CoA => TG(20:3(5Z,8Z,11Z)/20:3(5Z,8Z,11Z)/20:5(5Z,8Z,11Z,14Z,17Z)) + Coenzyme A
DG(20:3(5Z,8Z,11Z)/20:3(5Z,8Z,11Z)/0:0) + Docosanoyl-CoA => TG(20:3(5Z,8Z,11Z)/20:3(5Z,8Z,11Z)/22:0) + Coenzyme A
DG(20:3(5Z,8Z,11Z)/20:3(5Z,8Z,11Z)/0:0) + Erucoyl-CoA => TG(20:3(5Z,8Z,11Z)/20:3(5Z,8Z,11Z)/22:1(13Z)) + Coenzyme A
DG(20:3(5Z,8Z,11Z)/20:3(5Z,8Z,11Z)/0:0) + Docosadienoyl-CoA => TG(20:3(5Z,8Z,11Z)/20:3(5Z,8Z,11Z)/22:2(13Z,16Z)) + Coenzyme A
DG(20:3(5Z,8Z,11Z)/20:3(5Z,8Z,11Z)/0:0) + Adrenoyl-CoA => TG(20:3(5Z,8Z,11Z)/20:3(5Z,8Z,11Z)/22:4(7Z,10Z,13Z,16Z)) + Coenzyme A
DG(20:3(5Z,8Z,11Z)/20:3(5Z,8Z,11Z)/0:0) + Osbondoyl-CoA => TG(20:3(5Z,8Z,11Z)/20:3(5Z,8Z,11Z)/22:5(4Z,7Z,10Z,13Z,16Z)) + Coenzyme A
DG(20:3(5Z,8Z,11Z)/20:3(5Z,8Z,11Z)/0:0) + Clupanodonoyl-CoA => TG(20:3(5Z,8Z,11Z)/20:3(5Z,8Z,11Z)/22:5(7Z,10Z,13Z,16Z,19Z)) + Coenzyme A
DG(20:3(5Z,8Z,11Z)/20:3(5Z,8Z,11Z)/0:0) + Docosahexaenoyl-CoA => TG(20:3(5Z,8Z,11Z)/20:3(5Z,8Z,11Z)/22:6(4Z,7Z,10Z,13Z,16Z,19Z)) + Coenzyme A
DG(20:3(5Z,8Z,11Z)/20:3(5Z,8Z,11Z)/0:0) + Tetracosanoyl-CoA   => TG(20:3(5Z,8Z,11Z)/20:3(5Z,8Z,11Z)/24:0) + Coenzyme A
DG(20:3(5Z,8Z,11Z)/20:3(5Z,8Z,11Z)/0:0) + Nervonoyl-CoA => TG(20:3(5Z,8Z,11Z)/20:3(5Z,8Z,11Z)/24:1(15Z)) + Coenzyme A
DG(20:3(5Z,8Z,11Z)/20:3(8Z,11Z,14Z)/0:0) + Dihomo-γ-Linolenoyl-CoA => TG(20:3(5Z,8Z,11Z)/20:3(8Z,11Z,14Z)/20:3(8Z,11Z,14Z)) + Coenzyme A
DG(20:3(5Z,8Z,11Z)/20:3(8Z,11Z,14Z)/0:0) + Arachidonyl-CoA => TG(20:3(5Z,8Z,11Z)/20:3(8Z,11Z,14Z)/20:4(5Z,8Z,11Z,14Z)) + Coenzyme A
DG(20:3(5Z,8Z,11Z)/20:3(8Z,11Z,14Z)/0:0) + Eicosatetraenoyl-CoA => TG(20:3(5Z,8Z,11Z)/20:3(8Z,11Z,14Z)/20:4(8Z,11Z,14Z,17Z)) + Coenzyme A
DG(20:3(5Z,8Z,11Z)/20:3(8Z,11Z,14Z)/0:0) + Eicosapentaenoyl-CoA => TG(20:3(5Z,8Z,11Z)/20:3(8Z,11Z,14Z)/20:5(5Z,8Z,11Z,14Z,17Z)) + Coenzyme A
DG(20:3(5Z,8Z,11Z)/20:3(8Z,11Z,14Z)/0:0) + Docosanoyl-CoA => TG(20:3(5Z,8Z,11Z)/20:3(8Z,11Z,14Z)/22:0) + Coenzyme A
DG(20:3(5Z,8Z,11Z)/20:3(8Z,11Z,14Z)/0:0) + Erucoyl-CoA => TG(20:3(5Z,8Z,11Z)/20:3(8Z,11Z,14Z)/22:1(13Z)) + Coenzyme A
DG(20:3(5Z,8Z,11Z)/20:3(8Z,11Z,14Z)/0:0) + Docosadienoyl-CoA => TG(20:3(5Z,8Z,11Z)/20:3(8Z,11Z,14Z)/22:2(13Z,16Z)) + Coenzyme A
DG(20:3(5Z,8Z,11Z)/20:3(8Z,11Z,14Z)/0:0) + Adrenoyl-CoA => TG(20:3(5Z,8Z,11Z)/20:3(8Z,11Z,14Z)/22:4(7Z,10Z,13Z,16Z)) + Coenzyme A
DG(20:3(5Z,8Z,11Z)/20:3(8Z,11Z,14Z)/0:0) + Osbondoyl-CoA => TG(20:3(5Z,8Z,11Z)/20:3(8Z,11Z,14Z)/22:5(4Z,7Z,10Z,13Z,16Z)) + Coenzyme A
DG(20:3(5Z,8Z,11Z)/20:3(8Z,11Z,14Z)/0:0) + Clupanodonoyl-CoA => TG(20:3(5Z,8Z,11Z)/20:3(8Z,11Z,14Z)/22:5(7Z,10Z,13Z,16Z,19Z)) + Coenzyme A
DG(20:3(5Z,8Z,11Z)/20:3(8Z,11Z,14Z)/0:0) + Docosahexaenoyl-CoA => TG(20:3(5Z,8Z,11Z)/20:3(8Z,11Z,14Z)/22:6(4Z,7Z,10Z,13Z,16Z,19Z)) + Coenzyme A
DG(20:3(5Z,8Z,11Z)/20:3(8Z,11Z,14Z)/0:0) + Tetracosanoyl-CoA   => TG(20:3(5Z,8Z,11Z)/20:3(8Z,11Z,14Z)/24:0) + Coenzyme A